Biosynthesis of various plant secondary metabolites - Corynebacterium diphtheriae NCTC11397
KEGG pathway cdip00999
Organism: Corynebacterium diphtheriae NCTC11397 (Prokaryotes > Bacteria > Actinomycetota > Corynebacterium)
The steps and any description are KEGG's general ones. This genome's genes are matched to them by orthology.
Class: Metabolism > Biosynthesis of other secondary metabolites

[Reactions]
L-Methionine => S-Adenosyl-L-methionine. Orthophosphate + Diphosphate + S-Adenosyl-L-methionine <=> ATP + L-Methionine + H2O (R00177, EC 2.5.1.6). Catalysed by S-adenosylmethionine synthetase: metK (ERS451417_01325).
3-Dehydroshikimate => 3,5-Dehydroshikimate. 3-Dehydroshikimate + NADP+ <=> 3,5-Dehydroshikimate + NADPH + H+ (R12885, EC 1.1.1.25). Catalysed by shikimate dehydrogenase: ERS451417_00909.
